(S)-lactate fermentation to propanoate, acetate and hydrogen in an organism or community that the file does not name
Subsystem of output_pathwaytools_HS (PaulineGHG/aucomana), a genome-scale metabolic model of an organism or community that the file does not name. It holds 9 reactions and 27 genes.

1. propionate kinase
   ATP + acetate <-> ADP + acetyl phosphate  (cytosol)
   Genes: (CP000802_1_2435) or (CP000802_1_3302)

2. phosphate acetyltransferase
   phosphate + acetyl-CoA <-> acetyl phosphate + CoA  (cytosol)
   Genes: (CP000802_1_2680) or (CP000802_1_2436) or (CP000802_1_2576)

3. formate hydrogenlyase
   H+ + formate -> CO2 + H2  (cytosol)
   Genes: (CP000802_1_2850) or (CP000802_1_2846) or (CP000802_1_2851) or (CP000802_1_2849) or (CP000802_1_2847) or (CP000802_1_2848)

4. fumarate hydratase
   (S)-malate <-> H2O + fumarate  (cytosol)
   Genes: (CP000802_1_1678) or (CP000802_1_4362) or (CP000802_1_1679)

5. fumarate reductase, D subunit
   a menaquinol + fumarate <-> a menaquinone + succinate  (cytosol)
   Genes: (CP000802_1_4396) or (CP000802_1_4397) or (CP000802_1_4394) or (CP000802_1_4395)

6. malate/L-lactate dehydrogenase
   (S)-malate + NAD+ <-> oxaloacetate + NADH + H+  (cytosol)
   Genes: (CP000802_1_1557) or (CP000802_1_3427) or (CP000802_1_0853)

7. methylmalonyl-CoA mutase
   (R)-methylmalonyl-CoA <-> succinyl-CoA  (cytosol)
   Genes: CP000802_1_3072

8. formate acetyltransferase
   formate + acetyl-CoA <-> pyruvate + CoA  (cytosol)
   Genes: (CP000802_1_3301) or (CP000802_1_0878) or (CP000802_1_1006) or (CP000802_1_4184)

9. methylmalonyl-CoA decarboxylase
   (S)-methylmalonyl-CoA [cytosol] + H+ [extracellular] + Na+ [cytosol] -> CO2 [cytosol] + propanoyl-CoA [cytosol] + Na+ [extracellular]
   Genes: CP000802_1_3074